gapfilled_cpd00067_c0 (C-CoMP-STC/GEM-mit1002), a genome-scale metabolic model of an organism or community that the file does not name: subsystems with one or two reactions
The model file names no subsystems; reactions are grouped by the subsystem or pathway that their identifiers have in BiGG, VMH, KEGG or MetaCyc, so a group may be only a fragment of its pathway.

Biosynthesis of siderophore group nonribosomal peptides
1. Isochorismate pyruvate-hydrolase (rxn02177_c0), EC 3.3.2.1
   H2O + Isochorismate => Pyruvate + 2,3-Dihydroxy-2,3-dihydrobenzoate  (cytosol)
   Genes: 2469 or 2468

glycerol-3-phosphate to cytochrome bo oxidase electron transfer
1. sn-glycerol 3-phosphate:ubiquinone-8 oxidoreductase (rxn08556_c0), EC 1.1.5.3, 1.1.99.5
   Glycerol-3-phosphate + Ubiquinone-8 => Glycerone-phosphate + Ubiquinol-8  (cytosol)
   Genes: 193
2. anaerobic glycerol-3-phosphate dehydrogenase (rxn08558_c0), EC 1.1.5.3, 1.1.99.5
   Glycerol-3-phosphate + 2-Demethylmenaquinone 8 => Glycerone-phosphate + 2-Demethylmenaquinol 8  (cytosol)
   Genes: 193

superpathway of (Kdo)2-lipid A biosynthesis
1. D-arabinose-5-phosphate aldose-ketose-isomerase (rxn01117_c0), EC 5.3.1.13
   D-Arabinose5-phosphate <=> D-Ribulose5-phosphate  (cytosol)
   Genes: 812

(aminomethyl)phosphonate degradation
1. diphosphate phosphohydrolase (rxn00001_c0), EC 3.6.1.1
   H2O + PPi => 2 Phosphate + H+  (cytosol)
   Genes: 163

Taurine and hypotaurine metabolism
1. ATP:acetate phosphotransferase (rxn00225_c0), EC 2.7.2.1, 2.7.2.15
   ATP + Acetate <=> ADP + Acetylphosphate  (cytosol)
   Genes: 1420
2. acetyl-CoA:phosphate acetyltransferase (rxn00173_c0), EC 2.3.1.8
   Phosphate + Acetyl-CoA <=> CoA + Acetylphosphate  (cytosol)
   Genes: 1421

2-deoxy-D-glucose 6-phosphate degradation
1. 2-deoxy-D-gluconate 3-dehydrogenase (rxn02842_c0), EC 1.1.1.125
   NAD + 2-Deoxy-D-gluconate <=> NADH + H+ + 3-Dehydro-2-deoxy-D-gluconate  (cytosol)
   Genes: 3196 or 2340

sporopollenin precursors biosynthesis
1. lauroyl-CoA hydrolase (rxn08440_c0), EC 3.1.2.2
   H2O + Lauroyl-CoA => CoA + H+ + ddca  (cytosol)
   Genes: 1938

Cyanoamino acid metabolism
1. (5-Glutamyl)-peptide:amino-acid 5-glutamyltransferase (rxn02791_c0), EC 2.3.2.2
   L-Glutamate + L-3-Cyanoalanine <=> H2O + gamma-Glutamyl-beta-cyanoalanine  (cytosol)
   Genes: 521 or 1529 or 2173 or 402

L-lysine biosynthesis I
1. L-Aspartate-4-semialdehyde hydro-lyase (adding pyruvate and cyclizing) (rxn01644_c0), EC 4.2.1.52
   Pyruvate + L-Aspartate4-semialdehyde => 2 H2O + H+ + Dihydrodipicolinate  (cytosol)
   Genes: 2122

glycerol degradation I
1. glycerol transport in/out via diffusion reversible (rxn05581_c0)
   Glycerol [cytosol] <=> Glycerol [extracellular]
   Genes: 3158

superpathway of phospholipid biosynthesis I (bacteria)
1. acyl-CoA:sn-glycerol-3-phosphate 1-O-acyltransferase (rxn10204_c0), EC 2.3.1.15
   Glycerol-3-phosphate + strcoa => CoA + 1-octadecanoyl-sn-glycerol 3-phosphate  (cytosol)
   Genes: 3918

Aminobenzoate degradation
1. Acylamide aminohydrolase (rxn03869_c0), EC 3.5.1.4
   H2O + Benzamide => NH3 + Benzoate  (cytosol)
   Genes: 3639
2. 4-Nitrophenyl phosphate phosphohydrolase (rxn02166_c0), EC 3.1.3.1, 3.1.3.2, 3.1.3.41
   H2O + 4-Nitrophenyl phosphate => Phosphate + PNP  (cytosol)
   Genes: 2338 or 2948 or 2731

1,3-propanediol biosynthesis (engineered)
1. D-glucose transport in via proton symport (rxn05573_c0)
   D-Glucose [extracellular] + H+ [extracellular] <=> D-Glucose [cytosol] + H+ [cytosol]
   Genes: 3049

Carbon fixation pathways in prokaryotes
1. propanoyl-CoA:NADP+ 2-oxidoreductase (rxn00668_c0), EC 1.3.1.-, 1.3.1.84
   NADPH + Acrylyl-CoA <=> NADP + Propionyl-CoA  (cytosol)
   Genes: 2424
2. Succinate:(acceptor) oxidoreductase (rxn00288_c0), EC 1.3.99.1
   Fumarate + FADH2 => FAD + Succinate + H+  (cytosol)
   Genes: 1866 or 1865

superoxide radicals degradation
1. Superoxide:superoxide oxidoreductase (rxn00206_c0), EC 1.15.1.1
   O2 + H2O2 => 2 H+ + 2 O2-  (cytosol)
   Genes: 2966 or 1199

Geraniol degradation
1. Geranoyl-CoA:carbon-dioxide ligase (ADP-forming) (rxn02497_c0), EC 6.4.1.5
   ATP + H2CO3 + Geranoyl-CoA => ADP + Phosphate + H+ + Isohexenyl-glutaconyl-CoA  (cytosol)
   Genes: 753
2. 3-hydroxy-3-(4-methylpent-3-en-1-yl)glutaryl-CoA acetate-lyase (7-methyl-3-oxooct-6-enoyl-CoA-forming) (rxn07879_c0), EC 4.1.3.26, 4.1.3.4
   3-Hydroxy-3-(4-methylpent-3-en-1-yl)glutaryl-CoA <=> Acetate + 7-Methyl-3-oxo-6-octenoyl-CoA  (cytosol)
   Genes: 1601

Aminoacyl-tRNA biosynthesis
1. L-Proline:tRNA(Pro) ligase (AMP-forming) (rxn06445_c0), EC 6.1.1.15
   ATP + L-Proline + tRNA(Pro) => PPi + AMP + 2 H+ + L-Prolyl-tRNA(Pro)  (cytosol)
   Genes: 2674

rubber biosynthesis
1. Farnesyl diphosphate:Isopentenyl diphosphate farnesyl cistransferase (rxn03843_c0), EC 2.5.1.-
   Isopentenyldiphosphate + Farnesyldiphosphate => PPi + H+ + trans,trans,cis-Geranylgeranyl diphosphate  (cytosol)
   Genes: 982

glycerol degradation V
1. Phosphoenolpyruvate:glycerone phosphotransferase (rxn00745_c0), EC 2.7.1.121
   Phosphoenolpyruvate + Glycerone <=> Pyruvate + Glycerone-phosphate  (cytosol)
   Genes: 803

D-Glutamine and D-glutamate metabolism
1. UDP-N-acetylmuramate:L-alanine ligase (ADP-forming) (rxn02286_c0), EC 6.3.2.8
   ATP + L-Alanine + UDP-MurNAc => ADP + Phosphate + H+ + UDP-N-acetylmuramoyl-L-alanine  (cytosol)
   Genes: 2921
2. UDP-N-acetylmuramoyl-L-alanine:D-glutamate ligase(ADP-forming) (rxn02008_c0), EC 6.3.2.9
   ATP + D-Glutamate + UDP-N-acetylmuramoyl-L-alanine => ADP + Phosphate + H+ + UDP-N-acetylmuramoyl-L-alanyl-D-glutamate  (cytosol)
   Genes: 2924

formaldehyde oxidation II (glutathione-dependent)
1. S-(hydroxymethyl)glutathione:NADP+ oxidoreductase (rxn04938_c0), EC 1.1.1.284
   NADP + S-(Hydroxymethyl)glutathione <=> NADPH + H+ + S-Formylglutathione  (cytosol)
   Genes: 2985

heterolactic fermentation
1. rxn11040 (rxn11040_c0), EC 1.1.1.343, 1.1.1.44
   NAD + 6-Phospho-D-gluconate => NADH + CO2 + D-Ribulose5-phosphate  (cytosol)
   Genes: 2314

ATP biosynthesis
1. F(1)-ATPase (rxn08173_c0), EC 3.6.3.14, 7.1.2.2
   ADP [cytosol] + Phosphate [cytosol] + 4 H+ [extracellular] <=> H2O [cytosol] + ATP [cytosol] + 3 H+ [cytosol]
   Genes: 3996 or 3997 or 3998 or (3995 and 3992 and 3999 and 3993 and 3991 and 3994)

adenosylcobalamin biosynthesis II (aerobic)
1. S-adenosyl-L-methionine:uroporphyrinogen-III C-methyltransferase (rxn05005_c0), EC 2.1.1.107
   S-Adenosyl-L-methionine + UroporphyrinogenIII <=> S-Adenosyl-homocysteine + H+ + Precorrin 1  (cytosol)
   Genes: 645 or 682
2. S-adenosyl-L-methionine:precorrin-1 C-methyltransferase (rxn05006_c0), EC 2.1.1.107
   S-Adenosyl-L-methionine + Precorrin 1 <=> S-Adenosyl-homocysteine + Precorrin 2  (cytosol)
   Genes: 645 or 682

superpathway of methylglyoxal degradation
1. D-lactate dehydrogenase (rxn08783_c0), EC 1.1.-.-, 1.1.2.4, 1.1.5.-
   D-Lactate + Ubiquinone-8 => Pyruvate + Ubiquinol-8  (cytosol)
   Genes: 3222 or 1895 or 2582

aerobic respiration I (cytochrome c)
1. dihydronicotinamide adenine dinucleotide-coenzyme Q reductase (rxn08975_c0), EC 1.6.5.2, 1.6.5.3, 1.6.5.9
   NADH + H+ + Ubiquinone-8 => NAD + Ubiquinol-8  (cytosol)
   Genes: 1625 or 3770 or 2250 or 3764
2. fumarate reductase complex (i.e. FRD, involved in anaerobic respiration, repressed in aerobic respiration) (rxn09272_c0), EC 1.3.5.1, 1.3.99.1
   Succinate + Ubiquinone-8 <=> Fumarate + Ubiquinol-8  (cytosol)
   Genes: (1866 and 1865) or 1868 or 1867

Biosynthesis of unsaturated fatty acids
1. Stearoyl-CoA hydrolase (rxn08444_c0), EC 3.1.2.2
   H2O + strcoa => CoA + H+ + ocdca  (cytosol)
   Genes: 1938

ophiobolin F biosynthesis
1. geranylgeranyl-diphosphate:isopentenyl-diphosphate transtransferase (rxn05287_c0), EC 2.5.1.81
   Isopentenyldiphosphate + Geranylgeranyl diphosphate => PPi + H+ + pendp  (cytosol)
   Genes: 559

enterobacterial common antigen biosynthesis
1. UDP-N-acetyl-D-glucosamine:undecaprenyl-phosphate N-acetyl-D-glucosamine phosphotransferase (rxn08040_c0), EC 2.7.8.33
   UDP-N-acetylglucosamine + Undecaprenylphosphate <=> UMP + Undecaprenyl diphospho N-acetyl-glucosamine  (cytosol)
   Genes: 953

phenylmercury acetate degradation
1. Hg:NADP+ oxidoreductase (rxn02021_c0), EC 1.16.1.1
   NADP + Hg <=> NADPH + H+ + Hg2+  (cytosol)
   Genes: 1976

long-chain fatty acid activation
1. acyl-coenzyme A ligase (rxn09449_c0), EC 6.2.1.3
   ATP + CoA + ocdca => PPi + AMP + H+ + strcoa  (cytosol)
   Genes: 2502 or 3251 or 2279 or 2454 or 744 or 2455 or 781
2. acyl-coenzyme A ligase (rxn05736_c0), EC 6.2.1.3
   ATP + CoA + Myristic acid => PPi + AMP + H+ + Myristoyl-CoA  (cytosol)
   Genes: 2502 or 3251 or 2279 or 2454 or 744 or 2455 or 781

L-valine degradation I
1. isobutyryl-CoA dehydrogenase (rxn01924_c0), EC 1.3.8.-
   FADH2 + Methacrylyl-CoA => FAD + H+ + Isobutyryl-CoA  (cytosol)
   Genes: 1899

Styrene degradation
1. AMID5 (rxn03839_c0), EC 3.5.1.4
   H2O + Acrylamide => NH3 + Acrylate  (cytosol)
   Genes: 3639

superpathway of histidine, purine, and pyrimidine biosynthesis
1. (S)-dihydroorotate:quinone oxidoreductase (rxn08335_c0), EC 1.3.3.1, 1.3.5.2
   S-Dihydroorotate + Ubiquinone-8 => Orotate + Ubiquinol-8  (cytosol)
   Genes: 1954

9-decynoate biosynthesis
1. acyl-[acyl-carrier-protein] synthetase  (n-C10:0) (rxn08021_c0), EC 6.2.1.20
   ATP + Decanoate + ACP => PPi + AMP + H+ + Decanoyl-ACP  (cytosol)
   Genes: 1665

sedoheptulose bisphosphate bypass
1. ATP:Sedoheptulose 7-phosphate 1-phosphotransferase (rxn01343_c0), EC 2.7.1.11
   ATP + Sedoheptulose7-phosphate => ADP + H+ + Sedoheptulose 1,7-bisphosphate  (cytosol)
   Genes: 1912

pentose phosphate pathway (oxidative branch) I
1. D-glucose-6-phosphate:NADP+ 1-oxidoreductase (rxn00604_c0), EC 1.1.1.363, 1.1.1.49
   NADP + D-glucose-6-phosphate <=> NADPH + H+ + 6-phospho-D-glucono-1-5-lactone  (cytosol)
   Genes: 2324

beta-alanine biosynthesis II
1. Propanoate:CoA ligase (AMP-forming) (rxn00674_c0), EC 6.2.1.1, 6.2.1.17
   ATP + CoA + Propionate => PPi + AMP + H+ + Propionyl-CoA  (cytosol)
   Genes: 1410

superpathway of fucose and rhamnose degradation
1. RXN0-5306 (rxn26307_c0), EC 5.1.3.-, 5.1.3.32
   alpha-L-Rhamnose <=> beta-L-Rhamnose  (cytosol)
   Genes: 3202

thiamine diphosphate biosynthesis I (E. coli)
1. thiamin phosphate synthase (rxn23043_c0), EC 2.5.1.3
   2 H+ + 4-Amino-2-methyl-5-diphosphomethylpyrimidine + (2R,5Z)-4-methyl-5-[2-(phosphonatooxy)ethylidene]-2,5-dihydro-1,3-thiazole-2-carboxylate => CO2 + PPi + Thiamine phosphate  (cytosol)
   Genes: 91

thiazole biosynthesis II (aerobic bacteria)
1. ATP:[ThiS] adenylyltransferase (rxn25839_c0), EC 2.7.7.73, 2.7.7.M15
   PPi + Adenylated-ThiS-Proteins => ATP + C-terminal Gly-Gly residue  (cytosol)
   Genes: 90
2. thiazole synthase (rxn27289_c0), EC 2.8.1.10
   2 H2O + H+ + (2R,5Z)-4-methyl-5-[2-(phosphonatooxy)ethylidene]-2,5-dihydro-1,3-thiazole-2-carboxylate + C-terminal Gly-Gly residue => 1-deoxy-D-xylulose5-phosphate + Iminoglycine + C-terminal Gly-NH-CH(2)-C(O)SH residue  (cytosol)
   Genes: 88

bis(guanylyl molybdenum cofactor) biosynthesis
1. rxn41683_c0
   H+ + Molybdopterin + Mo-molybdopterin <=> H2O + bis(molybdenum cofactor)  (cytosol)
   Genes: 1642
2. rxn44539_c0, EC 2.7.7.77
   2 GTP + bis(molybdenum cofactor) <=> 2 PPi + bis(guanylyl molybdopterin) cofactor  (cytosol)
   Genes: 1642

cytidylyl molybdenum cofactor biosynthesis
1. molybdenum cofactor cytidylyltransferase (rxn26361_c0), EC 2.7.7.76
   CTP + Mo-molybdopterin <=> PPi + MCD  (cytosol)
   Genes: 2149

prenylated FMNH2 biosynthesis
1. rxn46694_c0, EC 2.5.1.129
   FMNH2 + DMAP <=> Phosphate + 3,3,4,5-tetramethyl-7-[(2S,3S,4R)-2,3,4-trihydroxy-5-(phosphonatooxy)pentyl]-2,3-dihydro-1H,7H-naphtho[1,8-fg]pteridine-9,11(8H,10H)-dione  (cytosol)
   Genes: 160

biotin biosynthesis II
1. L-lysine:8-amino-7-oxononanoate aminotransferase (rxn40439_c0), EC 2.6.1.105
   L-Lysine + 8-Amino-7-oxononanoate <=> 7-8-Diaminononanoate + Allysine  (cytosol)
   Genes: 1334

thiazole biosynthesis I (facultative anaerobic bacteria)
1. rxn42709_c0, EC 4.1.99.19
   NADPH + S-Adenosyl-L-methionine + L-Tyrosine <=> NADP + L-Methionine + p-Cresol + 5'-Deoxyadenosine + Iminoglycine  (cytosol)
   Genes: 87

guanylyl molybdenum cofactor biosynthesis
1. MobA (rxn26021_c0), EC 2.7.7.77
   GTP + Mo-molybdopterin <=> PPi + MGD  (cytosol)
   Genes: 1642

pyruvate fermentation to acetate and lactate I
1. pyruvate:NAD+ 2-oxidoreductase (CoA-acetylating) (rxn00154_c0), EC 1.2.1.-, 1.2.1.M10, 1.2.4.1
   NAD + CoA + Pyruvate => NADH + CO2 + Acetyl-CoA  (cytosol)
   Genes: 2898 or 2899 or 2900

methylerythritol phosphate pathway I
1. rxn43581_c0, EC 1.17.7.3
   H2O + 1-Hydroxy-2-methyl-2-butenyl 4-diphosphate + Oxidized-flavodoxins <=> 2 H+ + 2-C-methyl-D-erythritol2-4-cyclodiphosphate + Reduced-flavodoxins  (cytosol)
   Genes: 2690

lipoate biosynthesis and incorporation III (Bacillus)
1. octanoyl:GcvH transferase (rxn23336_c0), EC 2.3.1.181
   Octanoyl-ACP + Gcv-H <=> H+ + ACP + N(6)-octanoyl-L-lysine residue  (cytosol)
   Genes: 1769

glycogen degradation I
1. maltodextrin phosphorylase (rxn26127_c0), EC 2.4.1.1
   Phosphate + Maltotetraose => Glucose-1-phosphate + Amylotriose  (cytosol)
   Genes: 1473

L-lysine degradation VII
1. RXN-8243 (rxn24718_c0)
   H2O2 + 2-Oxo-6-aminocaproate => H2O + CO2 + 5-Aminopentanoate  (cytosol)

Tropane, piperidine and pyridine alkaloid biosynthesis
1. L-Lysine:NAD+ 6-oxidoreductase (deaminating) (rxn00309_c0), EC 1.4.1.18
   H2O + NAD + L-Lysine <=> NADH + NH3 + H+ + Allysine  (cytosol)

L-histidine degradation II
1. N-formimidoyl-L-glutamate iminohydrolase (rxn19728_c0), EC 3.5.3.13
   H2O + N-Formimino-L-glutamate <=> NH3 + N-formyl-L-glutamate  (cytosol)
2. beta-citryl-L-glutamate hydrolase (rxn20235_c0), EC 3.5.1.68
   H2O + N-formyl-L-glutamate <=> L-Glutamate + Formate  (cytosol)

Toluene degradation
1. Benzaldehyde:NAD+ oxidoreductase (rxn01032_c0), EC 1.2.1.28, 1.2.1.29
   H2O + NAD + Benzaldehyde <=> NADH + 2 H+ + Benzoate  (cytosol)

pyrimidine deoxyribonucleosides degradation
1. thymidine-orthophosphate deoxyribosyltransferase (rxn27328_c0), EC 2.4.2.4
   Phosphate + Thymidine <=> Thymine + deoxyribose 1-phosphate  (cytosol)

catechol degradation to beta-ketoadipate
1. 5-oxo-2,5-dihydrofuran-2-acetate delta3-delat2-isomerase (rxn02971_c0), EC 5.3.3.4
   Muconolactone <=> 3-oxoadipate-enol-lactone  (cytosol)
2. 2,5-Dihydro-5-oxofuran-2-acetate lyase (decyclizing) (rxn02782_c0), EC 5.5.1.1
   Muconolactone <=> H+ + cis,cis-Muconate  (cytosol)

superpathway of L-arginine, putrescine, and 4-aminobutanoate degradation
1. gamma glutamyl putrescine oxidase (rxn08603_c0)
   H2O + O2 + gamma-glutamyl-putrescine <=> NH3 + H2O2 + gamma-glutamyl-gamma-butyraldehyde  (cytosol)

alginate degradation
1. 2-Dehydro-3-deoxy-D-gluconate:NADP+ 6-oxidoreductase (rxn01125_c0), EC 1.1.1.126
   NADP + 2-keto-3-deoxygluconate <=> NADPH + H+ + (4S,5S)-4,5-Dihydroxy-2,6-dioxohexanoate  (cytosol)

pyruvate fermentation to propanoate I
1. Propanoyl-CoA: succinate CoA-transferase (rxn09174_c0), EC 2.8.3.-
   Succinate + Propionyl-CoA <=> Succinyl-CoA + Propionate  (cytosol)

superpathway of pentose and pentitol degradation
1. xylono-1,4-lactonase (rxn27447_c0), EC 3.1.1.68
   H2O + D-Xylono-1,4-lactone <=> H+ + (2R,3S,4R)-2,3,4,5-tetrahydroxypentanoate  (cytosol)